AGORA2 Staphylococcus epidermidis VCU065: genome-scale metabolic model of Staphylococcus epidermidis VCU065 (version 2.01)
AGORA2 reconstructs the metabolism of human-associated microbes: drafts from KBase/ModelSEED refined with the DEMETER pipeline (Heinken et al. 2023, PMID 36658342).

The model has 1666 reactions, 1584 metabolites and 1155 genes. Metabolites by compartment: cytosol 1413, extracellular space 171.

Subsystems (reactions, genes):
- Exchange/demand reaction: 189, 122
- Glycerophospholipid metabolism: 180, 70
- Transport, extracellular: 163, 144
- Fatty acid synthesis: 120, 11
- Cell wall biosynthesis: 83, 53
- Nucleotide interconversion: 69, 50
- Valine, leucine, and isoleucine metabolism: 37, 32
- Arginine and proline metabolism: 35, 56
- Xenobiotics metabolism: 32, 33
- Glycolysis/gluconeogenesis: 31, 54
- Folate metabolism: 29, 28
- Pyruvate metabolism: 28, 45
- Ubiquinone and other terpenoid-quinone biosynthesis: 25, 12
- Methionine and cysteine metabolism: 23, 32
- Pyrimidine synthesis: 23, 15
- Pentose phosphate pathway: 23, 32
- Fatty acid oxidation: 22, 16
- Glycine, serine, alanine, and threonine metabolism: 22, 28
- Citric acid cycle: 20, 28
- Peptide metabolism: 18, 4
- Reactions with no subsystem: 18, 26
- Flavonoid, isoflavonoid, and polyphenol metabolism: 17, 16
- Miscellaneous: 16, 28
- Tryptophan metabolism: 14, 21
- Fructose and mannose metabolism: 14, 25
- Thiamine metabolism: 14, 26
- Lysine metabolism: 13, 20
- Pyrimidine catabolism: 13, 15
- Purine catabolism: 13, 14
- Aminosugar metabolism: 13, 18
- Histidine metabolism: 13, 19
- Phenylalanine metabolism: 13, 14
- CoA synthesis: 12, 15
- Vitamin B2 metabolism: 12, 14
- NAD metabolism: 12, 11
- Vitamin B12 metabolism: 11, 7
- Purine synthesis: 11, 13
- Alanine and aspartate metabolism: 11, 9
- Propanoate metabolism: 10, 15
- Glutathione metabolism: 10, 11
- Glutamate metabolism: 10, 13
- Biotin metabolism: 10, 12
- Terpenoid backbone biosynthesis: 10, 8
- Heme synthesis: 10, 10
- Pentose and glucuronate interconversions: 9, 12
- Urea cycle: 9, 13
- Galactose metabolism: 8, 13
- Beta-alanine metabolism: 8, 15
- Sulfur metabolism: 8, 16
- Vitamin B6 metabolism: 7, 9
- Tyrosine metabolism: 7, 13
- Squalene and cholesterol synthesis: 7, 17
- Sphingolipid metabolism: 6, 6
- Inositol phosphate metabolism: 6, 5
- Glyoxylate and dicarboxylate metabolism: 5, 11
- Butanoate metabolism: 5, 9
- Starch and sucrose metabolism: 5, 6
- Drug metabolism: 4, 3
- Nucleotide salvage pathway: 4, 6
- Phenylpropanoid biosynthesis: 4, 2
- Nucleotide sugar metabolism: 4, 7
- Cholesterol metabolism: 4, 4
- O-glycan degradation: 4, 1
- Vitamin A metabolism: 4, 6
- Selenoamino acid metabolism: 4, 7
- Unassigned: 4, 7
- Methane metabolism: 3, 3
- N-glycan degradation: 3, 2
- Tetrahydrobiopterin metabolism: 3, 3
- Bile acid metabolism: 3, 7
- Fatty acid biosynthesis: 3, 3
- Naphthalene degradation: 3, 1
- ROS detoxification: 3, 7
- Polycyclic aromatic hydrocarbon degradation: 2, 1
- Benzoate degradation: 2, 2
- Zeatin biosynthesis: 2, 2
- D-Arginine and D-ornithine metabolism: 2, 1
- Toluene degradation: 2, 4
- Aminobenzoate degradation: 2, 4
- Atrazine degradation: 2, 3
- C5-branched dibasic acid metabolism: 2, 4
- Oxidative phosphorylation: 2, 6
- tRNA Charging: 2, 3
- Geraniol degradation: 2, 5
- Bile acid synthesis: 2, 4
- Taurine and hypotaurine metabolism: 2, 3
- Histone phosphorylation: 2, 4
- Limonene and pinene degradation: 2, 2
- Nitrogen metabolism: 2, 1
- Others: 2, 4
- Plant polysaccharide degradation: 1, 1
- Indole alkaloid biosynthesis: 1, 1
- Steroid metabolism: 1, 3
- Nicotine degradation: 1, 1
- Glycosphingolipid metabolism: 1, 1
- Arachidonic acid metabolism: 1, 2
- Ubiquinone synthesis: 1, 1
- Biosynthesis of siderophore group nonribosomal peptides: 1, 1
- Lipopolysaccharide biosynthesis: 1, 2
- Primary amine metabolism: 1, 1
- Cyanoamino acid metabolism: 1, 4
- Lipoate metabolism: 1, 1
- Isoquinoline alkaloid biosynthesis: 1, 2